# Cardiolipin Biosynthesis CL(14:0/15:0/17:0/25:0) (PW201085)

Organism: Homo sapiens
Category: Metabolic

## Summary
Cardiolipin (CL) is an important component of the inner mitochondrial membrane where it constitutes about 20% of the total lipid composition. It is essential for the optimal function of numerous enzymes that are involved in mitochondrial energy metabolism (Wikipedia). Cardiolipin biosynthesis occurs mainly in the mitochondria, but there also exists an alternative synthesis route for CDP-diacylglycerol that takes place in the endoplasmic reticulum. This second route may supplement this pathway. All membrane-localized enzymes are coloured dark green in the image. First, dihydroxyacetone phosphate (or glycerone phosphate) from glycolysis is used by the cytosolic enzyme glycerol-3-phosphate dehydrogenase [NAD(+)] to synthesize sn-glycerol 3-phosphate. Second, the mitochondrial outer membrane enzyme glycerol-3-phosphate acyltransferase esterifies an acyl-group to the sn-1 position of sn-glycerol 3-phosphate to form 1-acyl-sn-glycerol 3-phosphate (lysophosphatidic acid or LPA). Third, the enzyme 1-acyl-sn-glycerol-3-phosphate acyltransferase converts LPA into phosphatidic acid (PA or 1,2-diacyl-sn-glycerol 3-phosphate) by esterifying an acyl-group to the sn-2 position of the glycerol backbone. PA is then transferred to the inner mitochondrial membrane to continue cardiolipin synthesis. Fourth, magnesium-dependent phosphatidate cytidylyltransferase catalyzes the conversion of PA into CDP-diacylglycerol. Fifth, CDP-diacylglycerol--glycerol-3-phosphate 3-phosphatidyltransferase synthesizes phosphatidylglycerophosphate (PGP). Sixth, phosphatidylglycerophosphatase and protein-tyrosine phosphatase dephosphorylates PGP to form phosphatidylglycerol (PG). Last, cardiolipin synthase catalyzes the synthesis of cardiolipin by transferring a phosphatidyl group from a second CDP-diacylglycerol to PG. It requires a divalent metal cation cofactor.

## References
PMID 16678169, PMID 21173190, PMID 22409430, PMID 18238778, PMID 16460752